# Biosynthesis of secondary metabolites - Mycoplasma anserisalpingitidis
KEGG pathway mans01110
Organism: Mycoplasma anserisalpingitidis (Prokaryotes > Bacteria > Mycoplasmatota > Mycoplasma)
Projected from a reference pathway through KEGG orthologs, so not all of it need apply to this organism.
Only part of this genome's gene assignments is listed here.
Class: Pathway map

Reactions:
- Glycine <=> Ammonia. Glycine + Tetrahydrofolate + NAD+ <=> 5,10-Methylenetetrahydrofolate + Ammonia + CO2 + NADH + H+ (R01221, EC 1.4.1.27). Catalysed by dihydrolipoyl dehydrogenase: lpdA (FRW55_00575).
- Riboflavin <=> FMN. ATP + Riboflavin <=> ADP + FMN (R00549, EC 2.7.1.26). Catalysed by riboflavin kinase / FMN adenylyltransferase: FRW55_03910.
- FMN <=> FAD. ATP + FMN <=> Diphosphate + FAD (R00161, EC 2.7.7.2). Catalysed by riboflavin kinase / FMN adenylyltransferase: FRW55_03910.
- Acetaldehyde <=> Acetate. Acetaldehyde + NAD+ + H2O <=> Acetate + NADH + H+ (R00710, EC 1.2.1.3). Catalysed by aldehyde dehydrogenase (NAD+): FRW55_03120.
- Phosphoenolpyruvate + Glycerone <=> Pyruvate + Glycerone phosphate (R01012, EC 2.7.1.121). Catalysed by phosphoenolpyruvate---glycerone phosphotransferase subunit DhaK: dhaK (FRW55_02025).
- Pyruvate <=> Phosphoenolpyruvate. ATP + Pyruvate <=> ADP + Phosphoenolpyruvate (R00200, EC 2.7.1.40). Catalysed by pyruvate kinase: pyk (FRW55_02785).
- Pyruvate <=> Acetyl-CoA. Pyruvate + CoA + NAD+ <=> Acetyl-CoA + CO2 + NADH + H+ (R00209, EC 1.2.1.104). Catalysed by pyruvate dehydrogenase E1 component subunit alpha: pdhA (FRW55_00560); dihydrolipoyl dehydrogenase: lpdA.
- 2-Oxoglutarate <=> Succinyl-CoA. 2-Oxoglutarate + CoA + NAD+ <=> Succinyl-CoA + CO2 + NADH + H+ (R08549, EC 1.2.1.105). Catalysed by dihydrolipoyl dehydrogenase: lpdA.
- ATP + Glycerol <=> ADP + sn-Glycerol 3-phosphate (R00847, EC 2.7.1.30). Catalysed by glycerol kinase: glpK (FRW55_02050).
- Links D-Glyceraldehyde and D-Glycerate. D-Glyceraldehyde + NAD+ + H2O <=> D-Glycerate + NADH + H+ (R01752, EC 1.2.1.3). Catalysed by aldehyde dehydrogenase (NAD+): FRW55_03120.
- sn-Glycerol 3-phosphate <=> Glycerone phosphate. sn-Glycerol 3-phosphate + NAD+ <=> Glycerone phosphate + NADH + H+ (R00842, EC 1.1.1.94). Catalysed by glycerol-3-phosphate dehydrogenase (NAD(P)+): FRW55_04020.
- sn-Glycerol 3-phosphate <=> Glycerone phosphate. sn-Glycerol 3-phosphate + NADP+ <=> Glycerone phosphate + NADPH + H+ (R00844, EC 1.1.1.94). Catalysed by glycerol-3-phosphate dehydrogenase (NAD(P)+): FRW55_04020.
- sn-Glycerol 3-phosphate <=> 1-Acyl-sn-glycerol 3-phosphate. Acyl phosphate + sn-Glycerol 3-phosphate <=> 1-Acyl-sn-glycerol 3-phosphate + Orthophosphate (R12241, EC 2.3.1.275). Catalysed by acyl phosphate:glycerol-3-phosphate acyltransferase: FRW55_01100.
- D-Fructose 6-phosphate <=> D-Fructose 1,6-bisphosphate. ATP + D-Fructose 6-phosphate <=> ADP + D-Fructose 1,6-bisphosphate (R00756, EC 2.7.1.11). Catalysed by 6-phosphofructokinase 1: pfkA (FRW55_02600).
- D-Fructose 1,6-bisphosphate <=> Glycerone phosphate + D-Glyceraldehyde 3-phosphate (R01068, EC 4.1.2.13). Catalysed by fructose-bisphosphate aldolase, class II: fba (FRW55_00310).
- D-Glyceraldehyde 3-phosphate <=> 3-Phospho-D-glyceroyl phosphate. D-Glyceraldehyde 3-phosphate + Orthophosphate + NAD+ <=> 3-Phospho-D-glyceroyl phosphate + NADH + H+ (R01061, EC 1.2.1.12). Catalysed by glyceraldehyde 3-phosphate dehydrogenase (phosphorylating): gap (FRW55_01025).
- 2-Oxoadipate <=> Glutaryl-CoA. 2-Oxoadipate + CoA + NAD+ <=> Glutaryl-CoA + CO2 + NADH + H+ (R01933, EC 1.2.1.-). Catalysed by dihydrolipoyl dehydrogenase: lpdA.
- D-Glucose 6-phosphate <=> D-Glucose. ATP + D-Glucose <=> ADP + D-Glucose 6-phosphate (R00299, EC 2.7.1.2). Catalysed by glucokinase: FRW55_02410.
- Starch <=> Maltose + Dextrin. Starch <=> Dextrin + Maltose (R02112, EC 3.2.1.1). Catalysed by alpha-amylase: FRW55_02020.
- Maltodextrin <=> Maltose. Maltodextrin + H2O <=> Maltose (R11262, EC 3.2.1.1). Catalysed by alpha-amylase: FRW55_02020.
- Xanthosine 5'-phosphate <=> Xanthine. Xanthosine 5'-phosphate + Diphosphate <=> Xanthine + 5-Phospho-alpha-D-ribose 1-diphosphate (R02142, EC 2.4.2.8). Catalysed by hypoxanthine phosphoribosyltransferase: hpt (FRW55_02780).
- Xanthosine <=> Xanthine. Xanthosine + Orthophosphate <=> Xanthine + alpha-D-Ribose 1-phosphate (R02297, EC 2.4.2.1). Catalysed by purine-nucleoside phosphorylase: deoD (FRW55_01490).
- L-Asparagine <=> L-Aspartate. ATP + L-Aspartate + Ammonia <=> AMP + Diphosphate + L-Asparagine (R00483, EC 6.3.1.1). Catalysed by aspartate--ammonia ligase: FRW55_03510.
- Ethanol <=> Acetaldehyde. Ethanol + NAD+ <=> Acetaldehyde + NADH + H+ (R00754, EC 1.1.1.1). Catalysed by alcohol dehydrogenase, propanol-preferring: adhP (FRW55_03275).
- beta-D-Glucose <=> beta-D-Glucose 6-phosphate. ATP + beta-D-Glucose <=> ADP + beta-D-Glucose 6-phosphate (R01600, EC 2.7.1.2). Catalysed by glucokinase: FRW55_02410.
- alpha-D-Glucose <=> alpha-D-Glucose 6-phosphate. ATP + alpha-D-Glucose <=> ADP + alpha-D-Glucose 6-phosphate (R01786, EC 2.7.1.2). Catalysed by glucokinase: FRW55_02410.
- UDP-glucose <=> D-Glucose 1-phosphate. UTP + D-Glucose 1-phosphate <=> Diphosphate + UDP-glucose (R00289, EC 2.7.7.9). Catalysed by UTP--glucose-1-phosphate uridylyltransferase: FRW55_03445.
- Enzyme N6-(dihydrolipoyl)lysine + NAD+ <=> Enzyme N6-(lipoyl)lysine + NADH + H+ (R07618, EC 1.8.1.4). Catalysed by dihydrolipoyl dehydrogenase: lpdA.
- Sinigrin-6-phosphate + H2O <=> Allyl isothiocyanate + Sulfate + D-Glucose 6-phosphate (R13792, EC 3.2.1.86). Catalysed by 6-phospho-beta-glucosidase: FRW55_02555.

Other genes on the map:
- plsX (FRW55_01420): phosphate acyltransferase [K03621; EC 2.3.1.274]
